One subsystem of AGORA2 Aeromonas veronii AMC35, a genome-scale metabolic model of Aeromonas veronii AMC35, version 2.01: 3 reactions and 4 genes.

1. 2-Isopentenyl-diphosphate:ATP delta2-isopentenyltransferase
   ATP + Dimethylallyl diphosphate + proton ⇌ Isopentenyladenosine-5-triphosphate + Diphosphate  (cytosol)
   Genes: HMPREF1170_RS06540 or WP_005358497.1

2. O-Acetyl-L-serine acetate-lyase (adding N6-substituted adenine)
   O-Acetyl-L-serine + trans-Zeatin ⇌ Acetate + proton + Lupinate  (cytosol)
   Genes: WP_005353109.1 or WP_005360017.1

3. 2-Isopentenyl-diphosphate:ADP delta2-isopentenyltransferase
   ADP + Dimethylallyl diphosphate + proton ⇌ Isopnetenyladenosine-5-diphosphate + Diphosphate  (cytosol)
   Genes: WP_005358497.1 or HMPREF1170_RS06540

Subsystem: Zeatin biosynthesis